One subsystem of Path2Models BMID000000141825, a genome-scale metabolic model of Sphingobacterium sp. (strain 21): 4 reactions and 8 genes.
The model assigns no subsystems; reactions are grouped by the KEGG pathway of their KEGG reaction, so a group may be only a fragment of its pathway. Arrows are two-way because the pipeline did not curate directions.

reaction | equation | compartment | EC | gene rule | PMID
4-Nitrophenyl phosphate phosphohydrolase | H2O + 4-nitrophenyl phosphate ⇌ H(+) + 4-nitrophenolate + phosphate | intracellular | 3.1.3.1, 3.1.3.2, 3.1.3.41 | Sph21_0968 or Sph21_2898 | -
Benzoyl phosphate phosphohydrolase | H2O + Benzoyl phosphate ⇌ 2 H(+) + benzoate + phosphate | intracellular | 3.6.1.7 | Sph21_1140 | -
(S)-3-Hydroxybutanoyl-CoA hydro-lyase | H2O + crotonoyl-CoA(4-) ⇌ (S)-3-hydroxybutanoyl-CoA(4-) | intracellular | 4.2.1.-, 4.2.1.116, 4.2.1.17, 4.2.1.55 | Sph21_0758 or MetaCyc_GH04_1520_MONOMER or MetaCyc_GH04_3683_MONOMER | -
mandelate racemase | (S)-mandelate ⇌ (R)-mandelate | intracellular | 5.1.2.2 | MetaCyc_GH04_2806_MONOMER or MetaCyc_GH04_3298_MONOMER | -

Subsystem: Aminobenzoate degradation